# Degradation of aromatic compounds - Streptomyces moderatus
KEGG pathway smod01220
Organism: Streptomyces moderatus (Prokaryotes > Bacteria > Actinomycetota > Streptomyces)
Genes are placed on KEGG's reference pathway by orthology. The organism may not use every step.
Only part of this genome's gene assignments is listed here.
Class: Pathway map

## Reactions
  2-Hydroxy-2,4-pentadienoate => 4-Hydroxy-2-oxopentanoate. 2-Hydroxy-2,4-pentadienoate + H2O <=> 4-Hydroxy-2-oxopentanoate (R02601, EC 4.2.1.80). Catalysed by 2-keto-4-pentenoate hydratase: POD33_23300.
  4-Hydroxy-2-oxopentanoate => Pyruvate + Acetaldehyde. Acetaldehyde + Pyruvate <=> 4-Hydroxy-2-oxopentanoate (R00750, EC 4.1.3.39). Catalysed by 4-hydroxy 2-oxovalerate aldolase: dmpG (POD33_23290).
  Acetaldehyde => Acetyl-CoA. Acetaldehyde + CoA + NAD+ <=> Acetyl-CoA + NADH + H+ (R00228, EC 1.2.1.10). Catalysed by acetaldehyde dehydrogenase / alcohol dehydrogenase: adhE (POD33_35965); acetaldehyde dehydrogenase: POD33_23295.
  trans-Cinnamate => cis-3-(3-Carboxyethenyl)-3,5-cyclohexadiene-1,2-diol. trans-Cinnamate + Oxygen + NADH + H+ <=> cis-3-(3-Carboxyethenyl)-3,5-cyclohexadiene-1,2-diol + NAD+ (R06783, EC 1.14.12.19). Catalysed by 3-phenylpropionate/trans-cinnamate dioxygenase ferredoxin reductase component: POD33_02235; 3-phenylpropionate/trans-cinnamate dioxygenase ferredoxin component: POD33_01015.
  2-Oxo-2,3-dihydrofuran-5-acetate => 3-Oxoadipate. 2-Oxo-2,3-dihydrofuran-5-acetate + H2O <=> 3-Oxoadipate (R02991, EC 3.1.1.24). Catalysed by 3-oxoadipate enol-lactonase / 4-carboxymuconolactone decarboxylase: pcaC (POD33_25200), pcaD (POD33_33245).
  3,4-Dihydroxybenzoate => 3-Carboxy-cis,cis-muconate. 3,4-Dihydroxybenzoate + Oxygen <=> 3-Carboxy-cis,cis-muconate (R01631, EC 1.13.11.3). Catalysed by protocatechuate 3,4-dioxygenase, alpha subunit: pcaG (POD33_33255); protocatechuate 3,4-dioxygenase, beta subunit: pcaH (POD33_33260).
  3-Carboxy-cis,cis-muconate => 2-Carboxy-2,5-dihydro-5-oxofuran-2-acetate. 2-Carboxy-2,5-dihydro-5-oxofuran-2-acetate <=> 3-Carboxy-cis,cis-muconate (R03307, EC 5.5.1.2). Catalysed by 3-carboxy-cis,cis-muconate cycloisomerase: pcaB (POD33_33250).
  2-Carboxy-2,5-dihydro-5-oxofuran-2-acetate => 2-Oxo-2,3-dihydrofuran-5-acetate. 2-Carboxy-2,5-dihydro-5-oxofuran-2-acetate <=> 2-Oxo-2,3-dihydrofuran-5-acetate + CO2 (R03470, EC 4.1.1.44). Catalysed by 3-oxoadipate enol-lactonase / 4-carboxymuconolactone decarboxylase: pcaC, pcaD.
  Phenylpropanoate => cis-3-(Carboxy-ethyl)-3,5-cyclo-hexadiene-1,2-diol. Phenylpropanoate + Oxygen + NADH + H+ <=> cis-3-(Carboxy-ethyl)-3,5-cyclo-hexadiene-1,2-diol + NAD+ (R06782, EC 1.14.12.19). Catalysed by 3-phenylpropionate/trans-cinnamate dioxygenase ferredoxin reductase component: POD33_02235; 3-phenylpropionate/trans-cinnamate dioxygenase ferredoxin component: POD33_01015.
  1-Hydroxymethylnaphthalene => 1-Naphthaldehyde. 1-Hydroxymethylnaphthalene + NAD+ <=> 1-Naphthaldehyde + NADH + H+ (R06917, EC 1.1.1.1). Catalysed by S-(hydroxymethyl)glutathione dehydrogenase / alcohol dehydrogenase: POD33_26885; acetaldehyde dehydrogenase / alcohol dehydrogenase: adhE.
  (2-Naphthyl)methanol => 2-Naphthaldehyde. (2-Naphthyl)methanol + NAD+ <=> 2-Naphthaldehyde + NADH + H+ (R06927, EC 1.1.1.1). Catalysed by S-(hydroxymethyl)glutathione dehydrogenase / alcohol dehydrogenase: POD33_26885; acetaldehyde dehydrogenase / alcohol dehydrogenase: adhE.
